filtered-Reactions.tbl (DriesClose/Validation-PaRMMoSaHN): thiazole component of thiamine diphosphate biosynthesis II
Organism: an organism or community that the file does not name
3 reactions and 6 genes.

1. 1-Deoxy-D-xylulose-5-phosphate pyruvate-lyase (carboxylating), EC 2.2.1.7, 4.1.3.37
   H+ + Pyruvate + Glyceraldehyde3-phosphate → CO2 + 1-deoxy-D-xylulose5-phosphate  (cytosol)
   Genes: KDHFCO_03955 or KDHFCO_05335 or KDHFCO_05340
   KEGG R05636; MetaNetX MNXR97831

2. RXN-9787, EC 2.8.1.7
   L-Cysteine + a [ThiI sulfur-carrier protein]-L-cysteine → L-Alanine + a ThiI persulfide  (cytosol)
   Genes: KDHFCO_02625 or KDHFCO_10230 or KDHFCO_10595

3. RXN-9788, EC 2.8.1.7
   2 Reducedferredoxin + a ThiI persulfide + Adenylated-ThiS-Proteins → AMP + 2 Oxidizedferredoxin + a [ThiI sulfur-carrier protein]-L-cysteine + C-terminal Gly-NH-CH(2)-C(O)SH residue  (cytosol)
   Genes: KDHFCO_02625 or KDHFCO_10230 or KDHFCO_10595

Genes: KDHFCO_03955, KDHFCO_05335, KDHFCO_05340, KDHFCO_02625, KDHFCO_10230, KDHFCO_10595